Glycerolipid metabolism in Prevotella intermedia (metagenomic species pangenome msp_1028c)
Subsystem of Gut microbiome atlas model msp_1028c, a genome-scale metabolic model of Prevotella intermedia (metagenomic species pangenome msp_1028c). It holds 5 reactions.
The model file names no subsystems; reactions are grouped by the subsystem or pathway that their identifiers have in BiGG, VMH, KEGG or MetaCyc, so a group may be only a fragment of its pathway.

- NADH + H+ + D-Glyceraldehyde -> NAD + Glycerol in the cytosol. Glycerol:NAD+ oxidoreductase (EC 1.1.1.1, 1.1.1.2, 1.1.1.21, 1.1.1.72), no gene assigned.
- NADPH + H+ + D-Glyceraldehyde -> NADP + Glycerol in the cytosol. Glycerol:NADP+ oxidoreductase (EC 1.1.1.1, 1.1.1.2, 1.1.1.21, 1.1.1.72), no gene assigned.
- Glycerol-3-phosphate + Acyl-CoA -> CoA + 1-Acyl-sn-glycerol 3-phosphate in the cytosol. acyl-CoA:sn-glycerol-3-phosphate 1-O-acyltransferase (EC 2.3.1.15), no gene assigned.
- 1-Acyl-sn-glycerol 3-phosphate + Acyl-CoA -> CoA + 1,2-diacyl-sn-glycerol 3-phosphate in the cytosol. 1-acylglycerol-3-phosphate O-acyltransferase (EC 2.3.1.51), no gene assigned.
- Phosphatidylglycerol + Diglucosyl-diacylglycerol <-> 1,2-Diacyl-sn-glycerol + Glycerophosphoglycoglycerolipid in the cytosol. Phosphatidylglycerol:membrane-derived-oligosaccharide-D-glucose (EC 2.7.8.20), no gene assigned.